Cardiolipin Biosynthesis CL(14:0/15:1(9Z)/16:1(11Z)/23:1(11Z)) (PW008918)

Organism: Saccharomyces cerevisiae S288C
Source: YMDB

Reactions of these enzymes among the pathway's metabolites
1. PA(14:0/15:1(9Z)) + Hydrogen Ion + Cytidine triphosphate => Pyrophosphate + CDP-DG(14:0/15:1(9Z)); enzyme: Phosphatidate cytidylyltransferase (CDS1), Phosphatidate cytidylyltransferase, mitochondrial (TAM41)
2. CDP-DG(14:0/15:1(9Z)) + Glycerol 3-phosphate => PGP(16:0/16:0) + Hydrogen Ion + Cytidine monophosphate; enzyme: CDP-diacylglycerol--glycerol-3-phosphate 3-phosphatidyltransferase (PGS1)
3. PGP(16:0/16:0) + water => phosphate + PG(16:0/16:0); enzyme: Phosphatidylglycerophosphatase GEP4, mitochondrial (GEP4)
4. PG(16:0/16:0) + CDP-DG(16:1(11Z)/23:1(11Z)) => Cytidine monophosphate + Hydrogen Ion + CL(14:0/15:1(9Z)/16:1(11Z)/23:1(11Z)); enzyme: Cardiolipin synthase (CRD1)
5. CL(14:0/15:1(9Z)/16:1(11Z)/23:1(11Z)) => 1-MLCL(0:0/16:0/16:0/16:0); enzyme: Cld1p (N1P9W4)
6. 2-MLCL(16:0/16:0/16:0/0:0) => CL(14:0/15:1(9Z)/16:1(11Z)/23:1(11Z)); enzyme: Taz1p (N1NWI7)

Proteins
Probable 1-acyl-sn-glycerol-3-phosphate acyltransferase (SLC1, YDL052C, P33333); Glycerol-3-phosphate O-acyltransferase 1 (GPT1, YBL011W, P32784); Glycerol-3-phosphate O-acyltransferase 2 (GPT2, YKR067W, P36148); Lysophospholipid acyltransferase (ALE1, YOR175C, Q08548); CDP-diacylglycerol--glycerol-3-phosphate 3-phosphatidyltransferase (PGS1, YCL004W, P25578); Phosphatidate cytidylyltransferase (CDS1, YBR029C, P38221); Cardiolipin synthase (CRD1, YDL142C, Q07560); Lipase 5 (TGL5, YOR081C, Q12043); Lipase 4 (TGL4, YKR089C, P36165); Phosphatidylglycerophosphatase GEP4, mitochondrial (GEP4, YHR100C, P38812); Taz1p (N1NWI7); Cld1p (N1P9W4); Mitochondrial distribution and morphology protein 35 (MDM35, YKL053C-A, O60200); Mitochondrial distribution and morphology protein 10 (MDM10, YAL010C, P18409); Maintenance of mitochondrial morphology protein 1 (MMM1, YLL006W, P41800); Mitochondrial distribution and morphology protein 34 (MDM34, YGL219C, P53083); Phosphatidate cytidylyltransferase, mitochondrial (TAM41, YGR046W, P53230); Protein UPS1, mitochondrial (UPS1, YLR193C, Q05776); Lysophosphatidic acid:oleoyl-CoA acyltransferase 1 (LOA1, YPR139C, Q06508); Mitochondrial distribution and morphology protein 12 (MDM12, YOL009C, Q92328)

Metabolites
Coenzyme A; Glycerol 3-phosphate; Pyrophosphate; LPA(16:0/0:0); Cytidine triphosphate; Palmityl-CoA; Dihydroxyacetone phosphate; Cytidine monophosphate; NADPH; NADP; hexadec-2-enoyl-CoA; palmitoyl-CoA; hydron; water; phosphate; PA(16:0/16:1(9Z)); CL(14:0/15:1(9Z)/16:1(11Z)/23:1(11Z)); 1-MLCL(0:0/16:0/16:0/16:0); 2-MLCL(16:0/16:0/16:0/0:0); CDP-DG(14:0/15:1(9Z)); CDP-DG(16:1(11Z)/23:1(11Z)); PA(14:0/15:1(9Z)); PGP(16:0/16:0); PG(16:0/16:0); Glycerone phosphate